fatty acid beta-oxidation II (peroxisome) in Cutibacterium acnes
Subsystem of 1747.94 (emmamglass/Bacterial_Pathogens_GENRE_Database), a genome-scale metabolic model of Cutibacterium acnes. It holds 3 reactions and 3 genes.
The model file names no subsystems; reactions are grouped by the subsystem or pathway that their identifiers have in BiGG, VMH, KEGG or MetaCyc, so a group may be only a fragment of its pathway.
Identifiers like gtn:GTNG_3338 are KEGG genes, often of other species, which seem to stand in for this genome's matching genes.

1. Acyl-Coa Oxidase (rxn35693_c), EC 1.3.3.6
   Hexanoyl-CoA + O2 -> H2O2 + (2E)-Hexenoyl-CoA  (cytosol)
   Genes: gtn:GTNG_3338 or cdo:CDOO_09020 or fnu:FN1424

2. Acyl-Coa Oxidase (rxn35692_c), EC 1.3.3.6
   Myristoyl-CoA + O2 -> H2O2 + (2E)-Tetradecenoyl-CoA  (cytosol)
   Genes: cdo:CDOO_09020

3. Acyl-Coa Oxidase (rxn35691_c), EC 1.3.3.6
   O2 + Palmitoyl-CoA -> H2O2 + (2E)-Hexadecenoyl-CoA  (cytosol)
   Genes: cdo:CDOO_09020